Biotin metabolism - Azospirillum sp. TSH58
KEGG pathway azt00780
Organism: Azospirillum sp. TSH58 (Prokaryotes > Bacteria > Alphaproteobacteria > Azospirillum)
Projected from a reference pathway through KEGG orthologs, so not all of it need apply to this organism.
Only part of this genome's gene assignments is listed here.
Class: Metabolism > Metabolism of cofactors and vitamins

Biotin (vitamin H or vitamin B7) is the essential cofactor of biotin-dependent carboxylases, such as pyruvate carboxylase and acetyl-CoA carboxylase. Mammals cannot synthesize biotin, while in bacteria, fungi, and plants it is synthesized from pimelate thioester through different pathways. In E. coli and many organisms, pimelate thioester is derived from malonyl-ACP. The pathway starts with the methylation to malonyl-ACP methyl ester, followed by the fatty acid chain elongation cycle to form pimeloyl-ACP methyl ester, which is then demethylated to form pimeloyl-ACP. Pimeloyl-ACP is converted to biotin through the final four steps in the biotin bicyclic ring assembly, which are conserved among biotin-producing organisms. In B. subtilis, biotin is derived from pimeloyl-ACP formed by oxidative cleavage of long-chain acyl-ACPs. Some bacteria synthesize biotin from pimeloyl-CoA derived from pimelate. Biotin is covalently attached to biotin-dependent carboxylase by biotin protein ligase, also known as holocarboxylase synthase in mammals, to form an active holocarboxylase. After degradation of the biotinylated carboxylase into biocytin, it is further degraded by biotinidase to release free biotin, which is recycled in holocarboxylase synthesis. Biotin is catabolized by beta-oxidation of the valeric acid side chain or oxidation of sulfur in the heterocyclic ring.

## Pimeloyl-ACP biosynthesis, BioC-BioH pathway, malonyl-ACP => pimeloyl-ACP (module M00572, complete in this genome)
1. Malonyl-[acyl-carrier protein] => Malonyl-[acp] methyl ester. S-Adenosyl-L-methionine + Malonyl-[acyl-carrier protein] <=> S-Adenosyl-L-homocysteine + Malonyl-[acp] methyl ester (R09543, EC 2.1.1.197). Catalysed by malonyl-CoA O-methyltransferase: bioD (TSH58p_21250).
2. Malonyl-[acp] methyl ester => 3-Ketoglutaryl-[acp] methyl ester. Malonyl-[acp] methyl ester + Malonyl-[acyl-carrier protein] <=> 3-Ketoglutaryl-[acp] methyl ester + CO2 + Acyl-carrier protein (R10115, EC 2.3.1.179). Catalysed by 3-oxoacyl-[acyl-carrier-protein] synthase II: fabF (TSH58p_04065).
3. 3-Ketoglutaryl-[acp] methyl ester => 3-Hydroxyglutaryl-[acp] methyl ester. 3-Ketoglutaryl-[acp] methyl ester + NADPH + H+ <=> 3-Hydroxyglutaryl-[acp] methyl ester + NADP+ (R10116, EC 1.1.1.100). Catalysed by 3-oxoacyl-[acyl-carrier protein] reductase: TSH58p_00025, TSH58p_00695, TSH58p_01010, TSH58p_03385, TSH58p_04055, fabG (TSH58p_19340), TSH58p_25785, TSH58p_28385, TSH58p_29150, TSH58p_29220, TSH58p_31900.
4. 3-Hydroxyglutaryl-[acp] methyl ester => Enoylglutaryl-[acp] methyl ester. 3-Hydroxyglutaryl-[acp] methyl ester <=> Enoylglutaryl-[acp] methyl ester + H2O (R10117, EC 4.2.1.59). Catalysed by 3-hydroxyacyl-[acyl-carrier-protein] dehydratase: fabZ (TSH58p_05720).
5. Enoylglutaryl-[acp] methyl ester => Glutaryl-[acp] methyl ester. Enoylglutaryl-[acp] methyl ester + NADPH + H+ <=> Glutaryl-[acp] methyl ester + NADP+ (R10118, EC 1.3.1.10). Catalysed by enoyl-[acyl-carrier protein] reductase I: TSH58p_04960, TSH58p_15895.
6. Glutaryl-[acp] methyl ester => 3-Ketopimeloyl-[acp] methyl ester. Glutaryl-[acp] methyl ester + Malonyl-[acyl-carrier protein] <=> 3-Ketopimeloyl-[acp] methyl ester + CO2 + Acyl-carrier protein (R10119, EC 2.3.1.179). Catalysed by 3-oxoacyl-[acyl-carrier-protein] synthase II: fabF.
7. 3-Ketopimeloyl-[acp] methyl ester => 3-Hydroxypimeloyl-[acp] methyl ester. 3-Ketopimeloyl-[acp] methyl ester + NADPH + H+ <=> 3-Hydroxypimeloyl-[acp] methyl ester + NADP+ (R10120, EC 1.1.1.100). Catalysed by 3-oxoacyl-[acyl-carrier protein] reductase: TSH58p_00025, TSH58p_00695, TSH58p_01010, TSH58p_03385, TSH58p_04055, fabG, TSH58p_25785, TSH58p_28385, TSH58p_29150, TSH58p_29220, TSH58p_31900.
8. 3-Hydroxypimeloyl-[acp] methyl ester => Enoylpimeloyl-[acp] methyl ester. 3-Hydroxypimeloyl-[acp] methyl ester <=> Enoylpimeloyl-[acp] methyl ester + H2O (R10121, EC 4.2.1.59). Catalysed by 3-hydroxyacyl-[acyl-carrier-protein] dehydratase: fabZ.
9. Enoylpimeloyl-[acp] methyl ester => Pimeloyl-[acyl-carrier protein] methyl ester. Enoylpimeloyl-[acp] methyl ester + NADPH + H+ <=> Pimeloyl-[acyl-carrier protein] methyl ester + NADP+ (R10122, EC 1.3.1.10). Catalysed by enoyl-[acyl-carrier protein] reductase I: TSH58p_04960, TSH58p_15895.
10. Pimeloyl-[acyl-carrier protein] methyl ester => Pimeloyl-[acyl-carrier protein]. Pimeloyl-[acyl-carrier protein] methyl ester + H2O <=> Pimeloyl-[acyl-carrier protein] + Methanol (R09725, EC 3.1.1.85). Catalysed by pimeloyl-[acyl-carrier protein] methyl ester esterase: TSH58p_21245.

## Biotin biosynthesis, pimeloyl-ACP/CoA => biotin (module M00123, complete in this genome)
1. Pimeloyl-[acyl-carrier protein] => 8-Amino-7-oxononanoate. Pimeloyl-[acyl-carrier protein] + L-Alanine <=> 8-Amino-7-oxononanoate + Acyl-carrier protein + CO2 (R10124, EC 2.3.1.47). Catalysed by 8-amino-7-oxononanoate synthase: bioF (TSH58p_21240).
2. New starting compound: Pimeloyl-CoA => 8-Amino-7-oxononanoate. Pimeloyl-CoA + L-Alanine <=> 8-Amino-7-oxononanoate + CoA + CO2 (R03210, EC 2.3.1.47). Catalysed by 8-amino-7-oxononanoate synthase: bioF.
3. 8-Amino-7-oxononanoate => 7,8-Diaminononanoate. S-Adenosyl-L-methionine + 8-Amino-7-oxononanoate <=> S-Adenosyl-4-methylthio-2-oxobutanoate + 7,8-Diaminononanoate (R03231, EC 2.6.1.62). Catalysed by adenosylmethionine---8-amino-7-oxononanoate aminotransferase: bioA (TSH58p_21255).
4. 7,8-Diaminononanoate => Dethiobiotin. ATP + 7,8-Diaminononanoate + CO2 <=> ADP + Orthophosphate + Dethiobiotin (R03182, EC 6.3.3.3). Catalysed by dethiobiotin synthetase: bioD.
5. Dethiobiotin => Biotin. Dethiobiotin + Sulfur donor + 2 S-Adenosyl-L-methionine + 2 e- + 2 H+ <=> Biotin + 2 L-Methionine + 2 5'-Deoxyadenosine (R01078, EC 2.8.1.6). Catalysed by biotin synthase: bioB (TSH58p_21260).

## Further reactions
  8-Amino-7-(carboxyamino)nonanoate => Dethiobiotin. 8-Amino-7-(carboxyamino)nonanoate + ATP <=> Dethiobiotin + ADP + Orthophosphate (R12934, EC 6.3.3.3). Catalysed by dethiobiotin synthetase: bioD.
  Biotin => Biotinyl-5'-AMP. ATP + Biotin <=> Diphosphate + Biotinyl-5'-AMP (R01074, EC 6.3.4.15). Catalysed by BirA family transcriptional regulator, biotin operon repressor / biotin---[acetyl-CoA-carboxylase] ligase: TSH58p_05845.
  Biotinyl-5'-AMP => Holo-[carboxylase]. Biotinyl-5'-AMP + Apo-[carboxylase] <=> AMP + Holo-[carboxylase] (R05145, EC 6.3.4.15). Catalysed by BirA family transcriptional regulator, biotin operon repressor / biotin---[acetyl-CoA-carboxylase] ligase: TSH58p_05845.

## Modules complete in this genome
  Biotin biosynthesis, pimeloyl-ACP/CoA => biotin (M00123)
  Pimeloyl-ACP biosynthesis, BioC-BioH pathway, malonyl-ACP => pimeloyl-ACP (M00572)
